Propanoate metabolism in Sphingomonas melonis FR1
Subsystem of Sphingomonas_melonis_Fr1_SEED_model (roschlec/phdproject), a genome-scale metabolic model of Sphingomonas melonis FR1. It holds 10 reactions and 9 genes.
The model file names no subsystems; reactions are grouped by the subsystem or pathway that their identifiers have in BiGG, VMH, KEGG or MetaCyc, so a group may be only a fragment of its pathway.

reaction | equation | compartment | EC | gene rule | PMID
2S 3R 3 hydroxybutane 1 2 3 tricarboxylate pyruvate lyase succinate forming | Methylisocitrate <=> Pyruvate + Succinate | cytosol_0 | 4.1.3.30 | fig|6666666.260993.peg.2231 | -
Malonyl CoA pyruvate carboxytransferase | Pyruvate + Malonyl-CoA <=> Acetyl-CoA + Oxaloacetate | cytosol_0 | 2.1.3.1 | fig|6666666.260993.peg.3624 | -
(S)-2-Methyl-3-oxopropanoyl-CoA:pyruvate carboxyltransferase | Pyruvate + D-methylmalonyl-CoA <=> Oxaloacetate + Propionyl-CoA | cytosol_0 | 2.1.3.1 | fig|6666666.260993.peg.3624 | -
propanoyl CoA oxaloacetate C propanoyltransferase thioester hydrolysing 1 carboxyethyl forming | H2O + Oxaloacetate + Propionyl-CoA => CoA + H+ + 2-Methylcitrate | cytosol_0 | 2.3.3.5, 4.1.3.31 | fig|6666666.260993.peg.2232 | -
2-Hydroxybutane-1,2,3-tricarboxylate hydro-lyase | 2-Methylcitrate <=> H2O + cis-2-Methylaconitate | cytosol_0 | 4.2.1.79 | fig|6666666.260993.peg.2234 | -
Propanoate:CoA ligase (ADP-forming) | ATP + CoA + Propionate <=> ADP + Phosphate + Propionyl-CoA | cytosol_0 | 6.2.1.13 | (fig|6666666.260993.peg.1169 or fig|6666666.260993.peg.651) and unknown gene | -
3 oxopropanoate NADP oxidoreductase CoA malonylating | NADP + CoA + 3-Oxopropanoate <=> NADPH + H+ + Malonyl-CoA | cytosol_0 | 1.2.1.-, 1.2.1.18, 1.2.1.75 | fig|6666666.260993.peg.136 | -
ATP propanoate adenylyltransferase | PPi + Propionyladenylate => ATP + Propionate | cytosol_0 | 6.2.1.1, 6.2.1.17 | fig|6666666.260993.peg.1169 or fig|6666666.260993.peg.651 | -
Propionyladenylate CoA propionyltransferase | CoA + Propionyladenylate => AMP + H+ + Propionyl-CoA | cytosol_0 | 6.2.1.1, 6.2.1.17 | fig|6666666.260993.peg.651 or fig|6666666.260993.peg.1169 | -
2-Hydroxybutyrate:NAD+ oxidoreductase | NAD + 2-Hydroxybutyrate <=> NADH + H+ + 2-Oxobutyrate | cytosol_0 | 1.1.1.27 | fig|6666666.260993.peg.2877 or fig|6666666.260993.peg.3769 | -